One subsystem of Path2Models BMID000000140209, a genome-scale metabolic model of Frankia sp. (strain EuI1c): 19 reactions and 24 genes.
The model assigns no subsystems; reactions are grouped by the KEGG pathway of their KEGG reaction, so a group may be only a fragment of its pathway. Arrows are two-way because the pipeline did not curate directions.

- H(+) + beta-D-glucose 6-phosphate(2-) + ADP ⇌ ATP + D-glucopyranose in the intracellular. ATP:D-glucose 6-phosphotransferase (EC 2.7.1.1, 2.7.1.2), encoded by FraEuI1c_0990 or FraEuI1c_1808 or FraEuI1c_2586. KEGG R00299.
- beta-D-glucose 6-phosphate(2-) ⇌ 1D-myo-inositol 3-phosphate(2-) in the intracellular. 1D-myo-inositol-3-phosphate lyase (isomerizing) (EC 5.5.1.4), encoded by FraEuI1c_7179 or MetaCyc_GHN6_7235_MONOMER. KEGG R07324.
- H2O + 1D-myo-inositol 3-phosphate(2-) ⇌ myo-inositol + phosphate in the intracellular. 1D-myo-Inositol 3-phosphate phosphohydrolase (EC 3.1.3.25), encoded by FraEuI1c_2261 or MetaCyc_GHN6_2287_MONOMER or MetaCyc_GHN6_2323_MONOMER or MetaCyc_GHN6_3355_MONOMER or MetaCyc_GHN6_4428_MONOMER. KEGG R01187.
- H(+) + dTDP-4-dehydro-6-deoxy-L-mannose(2-) + NADPH ⇌ NADP(+) + dTDP-6-deoxy-beta-L-mannose in the intracellular. dTDP-6-deoxy-L-talose:NADP+ 4-oxidoreductase (EC 1.1.1.133, 1.1.1.134), encoded by FraEuI1c_0050 or FraEuI1c_6106 or MetaCyc_GHN6_52_MONOMER or MetaCyc_GHN6_6148_MONOMER. KEGG R02776, R02777.
- dTDP-6-deoxy-beta-L-mannose ⇌ dTDP-L-dihydrostreptose(2-) in the intracellular. R05516, no gene assigned. KEGG R05516.
- H(+) + dTDP + O-(1->4)-alpha-L-dihydrostreptosylstreptidine 6-phosphate zwitterion ⇌ streptidine 6-phosphate + dTDP-L-dihydrostreptose(2-) in the intracellular. dTDP-L-dihydrostreptose:streptidine-6-phosphate dihydrostreptosyltransferase (EC 2.4.2.27), no gene assigned. KEGG R04222.
- 1D-3-amino-1-guanidino-1,3-dideoxy-scyllo-inositol 6-phosphate + L-argininium(1+) ⇌ L-ornithinium(1+) + streptidine 6-phosphate in the intracellular. R05547, no gene assigned. KEGG R05547.
- L-ornithinium(1+) + 1-guanidino-1-deoxy-scyllo-inositol 4-phosphate(1-) ⇌ 1-ammonio-1-deoxy-scyllo-inositol 4-phosphate(1-) + L-argininium(1+) in the intracellular. L-Arginine:1-amino-1-deoxy-scyllo-inositol-4-phosphate amindinotransferase (EC 2.1.4.2), no gene assigned. KEGG R03477.
- H(+) + 1-ammonio-1-deoxy-scyllo-inositol 4-phosphate(1-) + ADP ⇌ 1-ammonio-1-deoxy-scyllo-inositol + ATP in the intracellular. ATP:1-amino-1-deoxy-scyllo-inositol 4-phosphotransferase (EC 2.7.1.65), no gene assigned. KEGG R03384.
- dTDP-4-dehydro-6-deoxy-L-mannose(2-) ⇌ dTDP-4-dehydro-6-deoxy-alpha-D-glucose in the intracellular. dTDP-4-dehydro-6-deoxy-D-glucose 3,5-epimerase (EC 5.1.3.13), encoded by FraEuI1c_0631 or FraEuI1c_0813 or MetaCyc_GHN6_641_MONOMER or MetaCyc_GHN6_826_MONOMER. KEGG R06514.
- H2O + dTDP-4-dehydro-6-deoxy-alpha-D-glucose ⇌ dTDP-alpha-D-glucose in the intracellular. dTDPglucose 4,6-hydro-lyase (EC 4.2.1.46), encoded by FraEuI1c_0593 or FraEuI1c_4844 or MetaCyc_GHN6_4880_MONOMER. KEGG R06513.
- H(+) + diphosphate(3-) + dTDP-alpha-D-glucose ⇌ H(+) + dTTP(3-) + alpha-D-glucose 1-phosphate(2-) in the intracellular. dTTP:alpha-D-glucose-1-phosphate thymidylyltransferase (EC 2.7.7.24, 2.7.7.33), encoded by FraEuI1c_0192 or MetaCyc_GHN6_195_MONOMER. KEGG R02328.
- beta-D-glucose 6-phosphate(2-) ⇌ alpha-D-glucose 1-phosphate(2-) in the intracellular. alpha-D-Glucose 1-phosphate 1,6-phosphomutase (EC 5.4.2.2, 5.4.2.5), encoded by FraEuI1c_1982. KEGG R08639.
- H(+) + 1D-3-amino-1-guanidino-1,3-dideoxy-scyllo-inositol 6-phosphate + ADP ⇌ ATP + 1D-3-ammmonio-1-guanidiniumyl-1,3-dideoxy-scyllo-inositol(2+) in the intracellular. ATP:1D-1-guanidino-3-amino-1,3-dideoxy-scyllo-inositol 6-phosphotransferase (EC 2.7.1.-), no gene assigned. KEGG R08844.
- pyruvate + 1D-3-ammmonio-1-guanidiniumyl-1,3-dideoxy-scyllo-inositol(2+) ⇌ L-alanine zwitterion + 1D-1-guanidiniumyl-1-deoxy-3-dehydro-scyllo-inositol(1+) in the intracellular. 1D-1-Guanidino-3-amino-1,3-dideoxy-scyllo-inositol:pyruvate aminotransferase (EC 2.6.1.56), no gene assigned. KEGG R03502.
- 2 H(+) + 1D-1-guanidiniumyl-1-deoxy-3-dehydro-scyllo-inositol(1+) ⇌ 1-guanidiniumyl-1-deoxy-scyllo-inositol(1+) in the intracellular. R08843, no gene assigned. KEGG R08843.
- H2O + 1-guanidino-1-deoxy-scyllo-inositol 4-phosphate(1-) ⇌ 1-guanidiniumyl-1-deoxy-scyllo-inositol(1+) + phosphate in the intracellular. 1-Guanidino-1-deoxy-scyllo-inositol-4-phosphate 4-phosphohydrolase (EC 3.1.3.40), no gene assigned. KEGG R03496.
- H(+) + streptomycin 6-phosphate(1+) + ADP ⇌ streptomycin(3+) + ATP in the intracellular. ATP:streptomycin 6-phosphotransferase (EC 2.7.1.72), no gene assigned. KEGG R02225.
- H2O + streptomycin 6-phosphate(1+) ⇌ streptomycin(3+) + phosphate in the intracellular. Streptomycin-6-phosphate phosphohydrolase (EC 3.1.3.39), no gene assigned. KEGG R02228.

Subsystem: Streptomycin biosynthesis